Escherichia_33 (cgj-tang/MAMBO_MCMC_run), a genome-scale metabolic model of an organism or community that the file does not name: subsystems with one or two reactions
The model file names no subsystems; reactions are grouped by the subsystem or pathway that their identifiers have in BiGG, VMH, KEGG or MetaCyc, so a group may be only a fragment of its pathway.

L-idonate degradation
- NADP + L-Idonate ⇌ NADPH + H+ + 5-Dehydrogluconate in the cytosol_0. L-Idonate:NADP oxidoreductase (EC 1.1.1.128, 1.1.1.264), encoded by kb|g.3206.peg.4138.
- NAD + L-Idonate ⇌ NADH + H+ + 5-Dehydrogluconate in the cytosol_0. L-Idonate:NAD oxidoreductase (EC 1.1.1.264, 1.1.1.366), encoded by kb|g.3206.peg.4138.

L-carnitine degradation I
- Carnitinyl-CoA ⇌ H2O + crotonobetainyl-CoA in the cytosol_0. Carnityl-CoA dehydratse (EC 4.2.1.-, 4.2.1.149), encoded by kb|g.3206.peg.4367.
- Carnitine [extracellular_0] + gamma-butyrobetaine [cytosol_0] ⇌ Carnitine [cytosol_0] + gamma-butyrobetaine [extracellular_0]. Carnitine/butyrobetaine antiporter, encoded by kb|g.3206.peg.4235.

Naphthalene degradation
- Succinyl-CoA + Naphthyl-2-methyl-succinic acid ⇌ Succinate + Naphthyl-2-methyl-succinyl-CoA in the cytosol_0. rxn04713 (EC 2.8.3.-), encoded by (kb|g.3206.peg.3664) and ((kb|g.3206.peg.3567) or (kb|g.3206.peg.3965)).

Lipoic acid metabolism
- ATP + H+ + Lipoate ⇌ PPi + Lipoyl-AMP in the cytosol_0. ATP:lipoate adenylyltransferase (EC 2.7.7.63), encoded by (kb|g.3206.peg.2837) or (kb|g.3206.peg.2445).

spermine and spermidine degradation I
- Acetyl-CoA + Spermidine → CoA + H+ + N1-Acetylspermidine in the cytosol_0. Spermidine acetyltransferase (EC 2.3.1.57), encoded by kb|g.3206.peg.3396.

arsenic detoxification (mammals)
- Arsenite [cytosol_0] ⇌ Arsenite [extracellular_0]. arsenite transporter via uniport, encoded by kb|g.3206.peg.1233.

pentose phosphate pathway (oxidative branch) I
- NADP + D-glucose-6-phosphate ⇌ NADPH + H+ + 6-phospho-D-glucono-1-5-lactone in the cytosol_0. D-Glucose-6-phosphate:NADP+ 1-oxoreductase (EC 1.1.1.363, 1.1.1.49), encoded by kb|g.3206.peg.1563.

S-adenosyl-L-methionine cycle I
- S-Ribosylhomocysteine → Homocysteine + 4-5-dihydroxy-2-3-pentanedione in the cytosol_0. S-(5-deoxy-D-ribos-5-yl)-L-homocysteine homocysteine-lyase (EC 4.4.1.21), encoded by kb|g.3206.peg.410.

superoxide radicals degradation
- 2 O2- → O2 + H2O2 in the cytosol_0. Superoxide:superoxide oxidoreductase (EC 1.15.1.1), encoded by (kb|g.3206.peg.559) or (kb|g.3206.peg.3100) or (kb|g.3206.peg.3719).

trehalose biosynthesis I
- UDP-glucose + D-glucose-6-phosphate ⇌ UDP + Trehalose 6-phosphate in the cytosol_0. UDPglucose:D-glucose-6-phosphate 1-alpha-D-glucosyltransferase (EC 2.4.1.15), encoded by kb|g.3206.peg.1480.

Aminobenzoate degradation
- H2O + 4-Nitrophenyl phosphate → Phosphate + H+ + PNP in the cytosol_0. 4-Nitrophenyl phosphate phosphohydrolase (EC 3.1.3.1, 3.1.3.2, 3.1.3.41), encoded by kb|g.3206.peg.2767.

Selenocompound metabolism
- H2O + ATP + Selenide ⇌ Phosphate + AMP + 2 H+ + Selenophosphate in the cytosol_0. ATP:selenide, water phosphotransferase (EC 2.7.9.3), encoded by kb|g.3206.peg.3510.

Biosynthesis of siderophore group nonribosomal peptides
- H2O + Isochorismate → Pyruvate + 2,3-Dihydroxy-2,3-dihydrobenzoate in the cytosol_0. Isochorismate pyruvate-hydrolase (EC 3.3.2.1), encoded by kb|g.3206.peg.4080.
- NAD + 2,3-Dihydroxy-2,3-dihydrobenzoate → NADH + H+ + 2,3-Dihydroxybenzoate in the cytosol_0. 2,3-dihydro-2,3-dihydroxybenzoate:NAD+ oxidoreductase (EC 1.3.1.28), encoded by kb|g.3206.peg.4709.

D-Alanine metabolism
- L-Alanine ⇌ D-Alanine in the cytosol_0. L-Alanine racemase (EC 5.1.1.1), encoded by (kb|g.3206.peg.62) or (kb|g.3206.peg.3772).
- ATP + 2 D-Alanine → ADP + Phosphate + H+ + Ala-Ala in the cytosol_0. D-AlanineD-Alanine ligase (ADP-forming) (EC 6.3.2.4), encoded by (kb|g.3206.peg.2762) or (kb|g.3206.peg.2202).

Tyrosine metabolism
- H2O + O2 + Tyramine → NH3 + H2O2 + 4-Hydroxyphenylacetaldehyde in the cytosol_0. Tyramine:oxygen oxidoreductase(deaminating)(flavin-containing) (EC 1.4.3.21, 1.4.3.4, 1.4.3.6), encoded by kb|g.3206.peg.2346.

Inositol phosphate metabolism
- H2O + Inositol 4-phosphate → Phosphate + H+ + L-Inositol in the cytosol_0. myo-Inositol 4-phosphate phosphahydrolase (EC 3.1.3.25), encoded by kb|g.3206.peg.3154.
- H2O + Inositol 1-phosphate → Phosphate + H+ + L-Inositol in the cytosol_0. myo-Inositol 1-phosphate phosphahydrolase (EC 3.1.3.25), encoded by kb|g.3206.peg.3154.

beta-Alanine metabolism
- L-Aspartate + H+ → CO2 + beta-Alanine in the cytosol_0. L-Aspartate 1-carboxy-lyase (EC 4.1.1.11, 4.1.1.15), encoded by kb|g.3206.peg.2293.
- ATP + beta-Alanine + Pantoate → PPi + AMP + PAN in the cytosol_0. Pantoate beta alanine ligase AMP forming (EC 6.3.2.1), encoded by kb|g.3206.peg.2195.

TCA cycle VII (acetate-producers)
- L-Malate + Ubiquinone-8 → Oxaloacetate + Ubiquinol-8 in the cytosol_0. Malate dehydrogenase (ubiquinone 8 as acceptor) (EC 1.1.5.4, 1.1.99.16), encoded by kb|g.3206.peg.1365.

glycerol degradation I
- Glycerol [cytosol_0] ⇌ Glycerol [extracellular_0]. glycerol transport in/out via diffusion reversible, encoded by kb|g.3206.peg.869.

superpathway of (Kdo)2-lipid A biosynthesis
- D-Arabinose5-phosphate ⇌ D-Ribulose5-phosphate in the cytosol_0. D-Arabinose-5-phosphate ketol-isomerase (EC 5.3.1.13), encoded by kb|g.3206.peg.166.

superpathway of phospholipid biosynthesis I (bacteria)
- Glycerol-3-phosphate + strcoa → CoA + 1-octadecanoyl-sn-glycerol 3-phosphate in the cytosol_0. stearoyl-glycerol-3-phosphate O-acyltransferase (EC 2.3.1.15), encoded by ((kb|g.3206.peg.145) and (kb|g.3206.peg.906)) or (kb|g.3206.peg.928).

Carbon fixation in photosynthetic organisms
- D-fructose-6-phosphate + Glyceraldehyde3-phosphate ⇌ D-Xylulose5-phosphate + D-Erythrose4-phosphate in the cytosol_0. D-Fructose 6-phosphate:D-glyceraldehyde-3-phosphate glycolaldehyde (EC 2.2.1.1), encoded by (kb|g.3206.peg.167) or (kb|g.3206.peg.3765).
- Sedoheptulose 1,7-bisphosphate ⇌ Glycerone-phosphate + D-Erythrose4-phosphate in the cytosol_0. Sedoheptulose 1,7-bisphosphate D-glyceraldehyde-3-phosphate-lyase (EC 4.1.2.-, 4.1.2.13), encoded by (kb|g.3206.peg.3716) or (kb|g.3206.peg.572).

glycerol degradation V
- Phosphoenolpyruvate + Glycerone ⇌ Pyruvate + Glycerone-phosphate in the cytosol_0. Phosphoenolpyruvate:glycerone phosphotransferase (EC 2.7.1.121), encoded by (kb|g.3206.peg.3879) or (kb|g.3206.peg.3879) or (kb|g.3206.peg.3831) or (kb|g.3206.peg.3879) or (kb|g.3206.peg.3757) or (kb|g.3206.peg.3879).

ATP biosynthesis
- ADP [cytosol_0] + Phosphate [cytosol_0] + 4 H+ [extracellular_0] ⇌ H2O [cytosol_0] + ATP [cytosol_0] + 3 H+ [cytosol_0]. ATP synthase (four protons for one ATP) (EC 3.6.3.14, 7.1.2.2), encoded by (kb|g.3206.peg.811) and (kb|g.3206.peg.895) and (kb|g.3206.peg.528) and (kb|g.3206.peg.21) and (kb|g.3206.peg.69) and (kb|g.3206.peg.214) and (kb|g.3206.peg.879) and (kb|g.3206.peg.56) and (kb|g.3206.peg.466).

sedoheptulose bisphosphate bypass
- ATP + Sedoheptulose7-phosphate ⇌ ADP + Sedoheptulose 1,7-bisphosphate in the cytosol_0. ATP:Sedoheptulose 7-phosphate 1-phosphotransferase (EC 2.7.1.11), encoded by kb|g.3206.peg.742.

superpathway of methylglyoxal degradation
- D-Lactate + Ubiquinone-8 → Pyruvate + Ubiquinol-8 in the cytosol_0. D-lactate dehydrogenase (EC 1.1.-.-, 1.1.2.4, 1.1.5.-), encoded by (kb|g.3206.peg.4293) or (kb|g.3206.peg.2155).

long-chain fatty acid activation
- ATP + CoA + H+ + ocdca → PPi + AMP + strcoa in the cytosol_0. fatty-acid--CoA ligase (octadecanoate) (EC 6.2.1.3), encoded by (kb|g.3206.peg.3821) or (kb|g.3206.peg.2063) or (kb|g.3206.peg.1201).
- ATP + CoA + H+ + Myristic acid → PPi + AMP + Myristoyl-CoA in the cytosol_0. fatty-acid--CoA ligase (tetradecanoate) (EC 6.2.1.3), encoded by (kb|g.3206.peg.3821) or (kb|g.3206.peg.2063) or (kb|g.3206.peg.1201).

Butirosin and neomycin biosynthesis
- NADPH + FMN + H+ → NADP + FMNH2 in the cytosol_0. FMNH2:NADP+ oxidoreductase (EC 1.5.1.-, 1.5.1.29, 1.5.1.38), encoded by (kb|g.3206.peg.504) or (kb|g.3206.peg.1785).
- NADH + FMN + H+ → NAD + FMNH2 in the cytosol_0. FMNH2:NAD+ oxidoreductase (EC 1.5.1.-, 1.5.1.29, 1.5.1.39), encoded by kb|g.3206.peg.504.

aerobic respiration I (cytochrome c)
- NADH + H+ + Ubiquinone-8 → NAD + Ubiquinol-8 in the cytosol_0. NADH dehydrogenase (ubiquinone-8 ) (EC 1.6.5.2, 1.6.5.3, 1.6.5.9), encoded by kb|g.3206.peg.418.
- Succinate + Ubiquinone-8 ⇌ Fumarate + Ubiquinol-8 in the cytosol_0. succinate dehydrogenase (irreversible) (EC 1.3.5.1, 1.3.99.1), encoded by (((kb|g.3206.peg.3127) or (kb|g.3206.peg.2973)) and ((kb|g.3206.peg.3561) or (kb|g.3206.peg.2070))) or ((kb|g.3206.peg.2236) and (kb|g.3206.peg.3315) and unknown gene and (kb|g.3206.peg.3622) and (kb|g.3206.peg.2526) and unknown gene) or ((kb|g.3206.peg.3561) or (kb|g.3206.peg.2070)).

glycerol-3-phosphate to cytochrome bo oxidase electron transfer
- Glycerol-3-phosphate + Ubiquinone-8 → Glycerone-phosphate + Ubiquinol-8 in the cytosol_0. glycerol-3-phosphate dehydrogenase (ubiquinone-8) (EC 1.1.5.3, 1.1.99.5), encoded by ((kb|g.3206.peg.3367) and ((kb|g.3206.peg.3224) or (kb|g.3206.peg.3474))) or (kb|g.3206.peg.1810).
- Glycerol-3-phosphate + 2-Demethylmenaquinone 8 → Glycerone-phosphate + 2-Demethylmenaquinol 8 in the cytosol_0. glycerol-3-phosphate dehydrogenase (demethylmenaquinone-8) (EC 1.1.5.3, 1.1.99.5), encoded by ((kb|g.3206.peg.3367) and ((kb|g.3206.peg.3224) or (kb|g.3206.peg.3474))) or (kb|g.3206.peg.1810).

Synthesis and degradation of ketone bodies
- NAD + (R)-3-Hydroxybutanoate ⇌ NADH + H+ + Acetoacetate in the cytosol_0. 3 Hydroxybutanoate NAD oxidoreductase (EC 1.1.1.30), encoded by kb|g.3206.peg.121.

Cyanoamino acid metabolism
- L-Glutamate + L-3-Cyanoalanine ⇌ H2O + gamma-Glutamyl-beta-cyanoalanine in the cytosol_0. (5-Glutamyl)-peptide:amino-acid 5-glutamyltransferase (EC 2.3.2.2), encoded by (kb|g.3206.peg.1874) or (kb|g.3206.peg.1677).

Tryptophan metabolism
- H2O + L-Tryptophan → NH3 + Pyruvate + indol in the cytosol_0. L-Tryotophan indole-lyase (deaminating) (EC 4.1.99.1), encoded by kb|g.3206.peg.4490.

pyruvate to cytochrome bo oxidase electron transfer
- H2O + Pyruvate + Ubiquinone-8 → CO2 + Acetate + Ubiquinol-8 in the cytosol_0. pyruvate oxidase (EC 1.2.2.2, 1.2.5.1), encoded by kb|g.3206.peg.2913.

superpathway of purine nucleotides de novo biosynthesis II
- ATP + Formate + GAR → ADP + Phosphate + H+ + N-Formyl-GAR in the cytosol_0. glycinamide ribonucleotide transformylase (EC 2.1.2.-), encoded by kb|g.3206.peg.1462.

L-lysine biosynthesis I
- Pyruvate + L-Aspartate4-semialdehyde → 2 H2O + H+ + Dihydrodipicolinate in the cytosol_0. L-Aspartate-4-semialdehyde hydro-lyase (adding pyruvate and (EC 4.2.1.52), encoded by kb|g.3206.peg.15.

superpathway of histidine, purine, and pyrimidine biosynthesis
- S-Dihydroorotate + Ubiquinone-8 → Orotate + Ubiquinol-8 in the cytosol_0. dihydoorotic acid dehydrogenase (quinone8) (EC 1.3.3.1, 1.3.5.2), encoded by kb|g.3206.peg.408.

Lipid A-core biosynthesis (E. coli K-12)
- kdo2-lipid a + ADP-L-glycero-D-manno-heptose ⇌ ADP + heptosyl-kdo2-lipidA in the cytosol_0. heptosyltransferase I (LPS core synthesis) (EC 2.4.-.-), encoded by kb|g.3206.peg.4110.
- ADP-L-glycero-D-manno-heptose + heptosyl-kdo2-lipidA ⇌ ADP + heptosyl-heptosyl-kdo2-lipidA in the cytosol_0. heptosyltransferase II (LPS core synthesis) (EC 2.-.-.-), encoded by kb|g.3206.peg.4475.

glucose and glucose-1-phosphate degradation
- H2O + Glucose-1-phosphate → Phosphate + D-Glucose + H+ in the cytosol_0. D-Glucose-1-phosphate phosphohydrolase (EC 3.1.3.10), encoded by kb|g.3206.peg.2399.

enterobacterial common antigen biosynthesis
- UDP-N-acetylglucosamine + Undecaprenylphosphate ⇌ UMP + Undecaprenyl diphospho N-acetyl-glucosamine in the cytosol_0. UDP-N-acetylglucosamine:undecaprenylphosphate N-acetylglucosamine -1-phosphate transferase (EC 2.7.8.33), encoded by kb|g.3206.peg.1338.

choline-O-sulfate degradation
- H2O + Choline sulfate → Sulfate + H+ + Choline in the cytosol_0. Choline sulfate sulfohydrolase (EC 3.1.6.6), encoded by kb|g.3206.peg.4043.

Carbon fixation pathways in prokaryotes
- Fumarate + FADH2 → FAD + Succinate in the cytosol_0. Succinate:(acceptor) oxidoreductase (EC 1.3.99.1), encoded by (kb|g.3206.peg.3622) or (((kb|g.3206.peg.3127) or (kb|g.3206.peg.2973)) and unknown gene and ((kb|g.3206.peg.3561) or (kb|g.3206.peg.2070))) or (kb|g.3206.peg.2236) or (kb|g.3206.peg.3315) or (kb|g.3206.peg.2526).

(aminomethyl)phosphonate degradation
- H2O + PPi → 2 Phosphate + 2 H+ in the cytosol_0. Pyrophosphate phosphohydrolase (EC 3.6.1.1), encoded by kb|g.3206.peg.2985.

aminopropanol phosphate biosynthesis II
- H+ + L-2-Amino-acetoacetate → CO2 + Aminoacetone in the cytosol_0. L-2-amino-3-oxobutanoate decarboxylation (spontaneous), encoded by unknown gene.

Tropane, piperidine and pyridine alkaloid biosynthesis
- 2-Aminoadipate 6-semialdehyde → H2O + H+ + delta1-Piperideine-6-L-carboxylate in the cytosol_0. 2-Aminoadipate 6-semialdehyde (EC 1.4.1.18), encoded by unknown gene.

L-leucine degradation I
- NAD + CoA + 4MOP → NADH + CO2 + Isovaleryl-CoA in the cytosol_0. 4-Methyl-2-oxopentanoate:NAD+ oxidoreductase (EC 1.2.1.25), encoded by unknown gene.